Cardiolipin Biosynthesis CL(18:2(9Z,12Z)/20:5(5Z,8Z,11Z,14Z,17Z)/14:0/20:3(11Z,14Z,17Z)) (SMP0658339)

Organism: Rattus norvegicus
Category: Metabolite Pathway / Metabolic

Description
Cardiolipin (CL) is an important component of the inner mitochondrial membrane where it constitutes about 20% of the total lipid composition. It is essential for the optimal function of numerous enzymes that are involved in mitochondrial energy metabolism (Wikipedia). Cardiolipin biosynthesis occurs mainly in the mitochondria, but there also exists an alternative synthesis route for CDP-diacylglycerol that takes place in the endoplasmic reticulum. This second route may supplement this pathway. All membrane-localized enzymes are coloured dark green in the image. First, dihydroxyacetone phosphate (or glycerone phosphate) from glycolysis is used by the cytosolic enzyme glycerol-3-phosphate dehydrogenase [NAD(+)] to synthesize sn-glycerol 3-phosphate. Second, the mitochondrial outer membrane enzyme glycerol-3-phosphate acyltransferase esterifies an acyl-group to the sn-1 position of sn-glycerol 3-phosphate to form 1-acyl-sn-glycerol 3-phosphate (lysophosphatidic acid or LPA). Third, the enzyme 1-acyl-sn-glycerol-3-phosphate acyltransferase converts LPA into phosphatidic acid (PA or 1,2-diacyl-sn-glycerol 3-phosphate) by esterifying an acyl-group to the sn-2 position of the glycerol backbone. PA is then transferred to the inner mitochondrial membrane to continue cardiolipin synthesis. Fourth, magnesium-dependent phosphatidate cytidylyltransferase catalyzes the conversion of PA into CDP-diacylglycerol. Fifth, CDP-diacylglycerol--glycerol-3-phosphate 3-phosphatidyltransferase synthesizes phosphatidylglycerophosphate (PGP). Sixth, phosphatidylglycerophosphatase and protein-tyrosine phosphatase dephosphorylates PGP to form phosphatidylglycerol (PG). Last, cardiolipin synthase catalyzes the synthesis of cardiolipin by transferring a phosphatidyl group from a second CDP-diacylglycerol to PG. It requires a divalent metal cation cofactor.

References
PMID 15057822, PMID 22673903, PMID 15489334, PMID 15632090